Path2Models BMID000000140584: Methane metabolism
Organism: Clostridium botulinum BKT015925
24 reactions and 43 genes.
The model assigns no subsystems; reactions are grouped by the KEGG pathway of their KEGG reaction, so a group may be only a fragment of its pathway. Arrows are two-way because the pipeline did not curate directions.

- D-fructofuranose 1,6-bisphosphate(4-) <=> D-glyceraldehyde 3-phosphate + glycerone phosphate in the intracellular. D-fructose-1,6-bisphosphate D-glyceraldehyde-3-phosphate-lyase (glycerone-phosphate-forming) (EC 4.1.2.13), encoded by CbC4_0542 or CbC4_1952 or MetaCyc_GHKW_566_MONOMER. KEGG R01068, R01070.
- H(+) + ADP + glycerone phosphate <=> ATP + glycerone in the intracellular. ATP:glycerone phosphotransferase (EC 2.7.1.29), encoded by CbC4_2420 or CbC4_2421 or MetaCyc_GHKW_2485_MONOMER or MetaCyc_GHKW_2486_MONOMER. KEGG R01011.
- H(+) + D-fructofuranose 1,6-bisphosphate(4-) + ADP <=> ATP + beta-D-fructofuranose 6-phosphate(2-) in the intracellular. ATP:D-fructose-6-phosphate 1-phosphotransferase (EC 2.7.1.11), encoded by CbC4_0446 or CbC4_0689 or CbC4_0838 or MetaCyc_GHKW_469_MONOMER. KEGG R00756, R04779.
- H2O + D-fructofuranose 1,6-bisphosphate(4-) <=> beta-D-fructofuranose 6-phosphate(2-) + phosphate in the intracellular. D-Fructose-1,6-bisphosphate 1-phosphohydrolase (EC 3.1.3.11), encoded by CbC4_0689 or CbC4_0838 or CbC4_0446 or MetaCyc_GHKW_713_MONOMER or MetaCyc_GHKW_862_MONOMER. KEGG R00762, R04780.
- CoA + acetyl phosphate(2-) <=> acetyl-CoA(4-) + phosphate in the intracellular. acetyl-CoA:phosphate acetyltransferase (EC 2.3.1.8), encoded by CbC4_1483 or CbC4_1725 or MetaCyc_GHKW_1515_MONOMER. KEGG R00230.
- H(+) + CO(2) + reduced ferredoxin + acetyl-CoA(4-) <=> CoA + oxidized ferredoxin + pyruvate in the intracellular. pyruvate:ferredoxin 2-oxidoreductase (CoA-acetylating) (EC 1.2.7.-, 1.2.7.1), encoded by CbC4_1075 or CbC4_0337 or CbC4_1610 or CbC4_1734 or CbC4_1793 or CbC4_2142 or MetaCyc_GHKW_1107_MONOMER. KEGG R01196.
- CO(2) + reduced ferredoxin <=> oxidized ferredoxin + H2O + carbon monoxide(1+) in the intracellular. carbon-monoxide,water:ferredoxin oxidoreductase (EC 1.2.7.4), encoded by CbC4_2402. KEGG R07157.
- H(+) + acetyl-CoA(4-) + 5,6,7,8-tetrahydromethanopterin(3-) <=> CoA + 5-methyl-5,6,7,8-tetrahydromethanopterin + carbon monoxide(1+) in the intracellular. carbon monoxide dehydrogenase/acetyl-CoA synthase (CODH/ACS) (EC 1.2.7.4, 1.2.99.2, 2.1.1.245, 2.3.1.-, 2.3.1.169), encoded by CbC4_2402. KEGG R09096.
- H2O + pyruvate + ATP <=> 2 H(+) + AMP + phosphoenolpyruvate + phosphate in the intracellular. ATP:pyruvate,water phosphotransferase (EC 2.7.9.2), encoded by CbC4_0447. KEGG R00199.
- H2O + phosphoenolpyruvate <=> 2-phospho-D-glycerate in the intracellular. 2-phospho-D-glycerate hydro-lyase (phosphoenolpyruvate-forming) (EC 4.2.1.11), encoded by CbC4_0575 or MetaCyc_GHKW_599_MONOMER. KEGG R00658.
- 3-phospho-D-glycerate <=> 2-phospho-D-glycerate in the intracellular. 2-Phospho-D-glycerate 2,3-phosphomutase (EC 5.4.2.1, 5.4.2.4), encoded by CbC4_0574 or CbC4_1392 or MetaCyc_GHKW_1420_MONOMER or MetaCyc_GHKW_1424_MONOMER or MetaCyc_GHKW_598_MONOMER. KEGG R01518.
- H(+) + 2-phospho-D-glycerate + ADP <=> D-glycerate + ATP in the intracellular. ATP:(R)-glycerate 2-phosphotransferase (EC 2.7.1.165, 2.7.1.31), encoded by MetaCyc_GHKW_120_MONOMER. KEGG R08572.
- acetyl-CoA(4-) + glyoxylate <=> (S)-malyl-CoA in the intracellular. (3S)-3-carboxy-3-hydroxypropanoyl-CoA glyoxylate-lyase (acetyl-CoA-forming) (EC 4.1.3.24), no gene assigned. KEGG R00473.
- CoA + ATP + (S)-malate <=> (S)-malyl-CoA + ADP + phosphate in the intracellular. (S)-Malate:CoA ligase (ADP-forming) (EC 6.2.1.9), no gene assigned. KEGG R01256.
- acetyl phosphate(2-) + ADP <=> acetate + ATP in the intracellular. ATP:acetate phosphotransferase (EC 2.7.2.1, 2.7.2.15), encoded by CbC4_1482 or MetaCyc_GHKW_1514_MONOMER. KEGG R00315.
- (2R)-2-O-phosphonato-3-sulfonatolactate(4-) + H2O <=> (R)-3-sulfolactate + phosphate in the intracellular. (R)-2-phospho-3-sulfolactate phosphohydrolase (EC 3.1.3.71), encoded by CbC4_2352 or MetaCyc_GHKW_2417_MONOMER. KEGG R05789.
- H2O + O-phospho-L-serine <=> L-serine + phosphate in the intracellular. O-phospho-L-serine phosphohydrolase (EC 3.1.3.2, 3.1.3.26, 3.1.3.3, 3.1.3.8), no gene assigned. KEGG R00582.
- (6R)-5,10-methylenetetrahydrofolate + H2O + glycine <=> L-serine + (6S)-5,6,7,8-tetrahydrofolate in the intracellular. 5,10-Methylenetetrahydrofolate:glycine hydroxymethyltransferase (EC 2.1.2.1), encoded by CbC4_1074 or MetaCyc_GHKW_1106_MONOMER. KEGG R00945.
- H2O + glycine + 5,10-methylenetetrahydromethanopterin(3-) <=> L-serine + 5,6,7,8-tetrahydromethanopterin(3-) in the intracellular. 5,10-methylenetetrahydromethanopterin:glycine hydroxymethyltransferase (EC 2.1.2.-, 2.1.2.1), encoded by CbC4_1074. KEGG R09099.
- L-serine + glyoxylate <=> glycine + 3-hydroxypyruvate in the intracellular. L-Serine:glyoxylate aminotransferase (EC 2.6.1.45), encoded by CbC4_1074 or MetaCyc_GHKW_2518_MONOMER. KEGG R00588.
- 2-oxoglutarate + O-phospho-L-serine <=> 3-phospho-hydroxypyruvate + L-glutamate in the intracellular. 3-Phosphoserine:2-oxoglutarate aminotransferase (EC 2.6.1.52), no gene assigned. KEGG R04173.
- H(+) + NADH(2-) + 3-phospho-hydroxypyruvate <=> 3-phospho-D-glycerate + NAD(+) in the intracellular. 3-Phospho-D-glycerate:NAD+ 2-oxidoreductase (EC 1.1.1.95), encoded by CbC4_2452 or MetaCyc_GHKW_2517_MONOMER. KEGG R01513.
- H(+) + NADH(2-) + oxaloacetate <=> NAD(+) + (S)-malate in the intracellular. (S)-malate:NAD+ oxidoreductase (EC 1.1.1.299, 1.1.1.37, 1.1.1.38), encoded by MetaCyc_GHKW_621_MONOMER. KEGG R00342.
- formate + NAD(+) <=> NADH(2-) + CO(2) in the intracellular. Formate:NAD+ oxidoreductase (EC 1.2.1.2), no gene assigned. KEGG R00519.

Genes: CbC4_0542, CbC4_1952, MetaCyc_GHKW_566_MONOMER, CbC4_0575, MetaCyc_GHKW_599_MONOMER, CbC4_0574, CbC4_1392, MetaCyc_GHKW_1420_MONOMER, MetaCyc_GHKW_1424_MONOMER, MetaCyc_GHKW_598_MONOMER, CbC4_0446, CbC4_0689, CbC4_0838, MetaCyc_GHKW_469_MONOMER, MetaCyc_GHKW_713_MONOMER, MetaCyc_GHKW_862_MONOMER, CbC4_2452, MetaCyc_GHKW_2517_MONOMER, CbC4_1074, MetaCyc_GHKW_1106_MONOMER, CbC4_1483, CbC4_1725, MetaCyc_GHKW_1515_MONOMER, CbC4_1482, MetaCyc_GHKW_1514_MONOMER, CbC4_2420, CbC4_2421, MetaCyc_GHKW_2485_MONOMER, MetaCyc_GHKW_2486_MONOMER, CbC4_2402, CbC4_2352, MetaCyc_GHKW_2417_MONOMER, CbC4_1075, CbC4_0337, CbC4_1610, CbC4_1734, CbC4_1793, CbC4_2142, MetaCyc_GHKW_1107_MONOMER, CbC4_0447, MetaCyc_GHKW_2518_MONOMER, MetaCyc_GHKW_621_MONOMER, MetaCyc_GHKW_120_MONOMER